Fatty acid synthesis in an organism or community that the file does not name
Subsystem of GCF_000024405.1 (allons42/eBiota), a genome-scale metabolic model of an organism or community that the file does not name. It holds 15 reactions and 6 genes.
The model file names no subsystems; reactions are grouped by the subsystem or pathway that their identifiers have in BiGG, VMH, KEGG or MetaCyc, so a group may be only a fragment of its pathway.

- Acetoacetyl-ACP + 11 H+ + 3 Malonyl-[acyl-carrier protein] + 8 NADPH → 3 Acyl carrier protein + 3 CO2 + Decanoyl-ACP (n-C10:0ACP) + 4 H2O + 8 NADP+ in the cytosol. Fatty acid biosynthesis (n-C10:0), encoded by WP_012863052.1.
- Decanoyl-ACP (n-C10:0ACP) + 3 H+ + Malonyl-[acyl-carrier protein] + 2 NADPH → Acyl carrier protein + CO2 + Dodecanoyl-ACP (n-C12:0ACP) + H2O + 2 NADP+ in the cytosol. Fatty acid biosynthesis (n-C12:0), encoded by WP_012863052.1.
- Dodecanoyl-ACP (n-C12:0ACP) + 3 H+ + Malonyl-[acyl-carrier protein] + 2 NADPH → Acyl carrier protein + CO2 + H2O + Myristoyl-ACP (n-C14:0ACP) + 2 NADP+ in the cytosol. Fatty acid biosynthesis (n-C14:0), encoded by WP_012863052.1.
- 3 H+ + Malonyl-[acyl-carrier protein] + Myristoyl-ACP (n-C14:0ACP) + 2 NADPH → Acyl carrier protein + CO2 + H2O + 2 NADP+ + Palmitoyl-ACP (n-C16:0ACP) in the cytosol. Fatty acid biosynthesis (n-C16:0), encoded by WP_012863052.1.
- 3 H+ + Malonyl-[acyl-carrier protein] + 2 NADPH + Palmitoyl-ACP (n-C16:0ACP) → Acyl carrier protein + CO2 + H2O + 2 NADP+ + Octadecanoyl-ACP (n-C18:0ACP) in the cytosol. Fatty acid biosynthesis (n-C18:0), encoded by WP_012863052.1.
- 3 H+ + Malonyl-[acyl-carrier protein] + 2 NADPH + Octadecanoyl-ACP (n-C18:0ACP) → Acyl carrier protein + CO2 + H2O + 2 NADP+ + Eicosanoyl-ACP (n-C20:0) in the cytosol. Fatty acid biosynthesis (n-C20:0), encoded by WP_012863052.1.
- 2 H+ + Malonyl-[acyl-carrier protein] + NADPH + Palmitoyl-ACP (n-C16:0ACP) → Acyl carrier protein + CO2 + H2O + NADP+ + Cis-octadec-11-enoyl-[acyl-carrier protein] (n-C18:1) in the cytosol. Fatty acid biosynthesis (n-C18:1), encoded by WP_012863052.1.
- 2 H+ + Malonyl-[acyl-carrier protein] + NADPH + Palmitoyl-ACP (n-C16:0ACP) → (R)-3-Hydroxyoctadecanoyl-[acyl-carrier protein] + Acyl carrier protein + CO2 + NADP+ in the cytosol. KAS HP2, encoded by WP_012861800.1 or WP_012863052.1.
- 2 H+ + Malonyl-[acyl-carrier protein] + Myristoyl-ACP (n-C14:0ACP) + NADPH → Acyl carrier protein + CO2 + H2O + Cis-hexadec-9-enoyl-[acyl-carrier protein] (n-C16:1) + NADP+ in the cytosol. Fatty acid biosynthesis (n-C16:1), encoded by WP_012863052.1.
- 2 H+ + Malonyl-[acyl-carrier protein] + Myristoyl-ACP (n-C14:0ACP) + NADPH → R-3-hydroxypalmitoyl-[acyl-carrier protein] + Acyl carrier protein + CO2 + NADP+ in the cytosol. KAS HP, encoded by WP_012863052.1.
- Dodecanoyl-ACP (n-C12:0ACP) + 2 H+ + Malonyl-[acyl-carrier protein] + NADPH → Acyl carrier protein + CO2 + H2O + NADP+ + Cis-tetradec-7-enoyl-[acyl-carrier protein] (n-C14:1) in the cytosol. Fatty acid biosynthesis (n-C14:1), encoded by WP_012863052.1.
- Acetoacetyl-ACP + 23 H+ + 7 Malonyl-[acyl-carrier protein] + 16 NADPH → 7 Acyl carrier protein + 7 CO2 + 8 H2O + 16 NADP+ + Octadecanoyl-ACP (n-C18:0ACP) in the cytosol. C180SN, encoded by WP_012861800.1.
- Acetyl-CoA + 23 H+ + 8 Malonyl-CoA + 16 NADPH → 8 CO2 + 9 CoA + 7 H2O + 16 NADP+ + Octadecanoate (n-C18:0) in the cytosol. B-ketoacyl synthetase (octadecanoate) (EC 2.3.1.41), encoded by (WP_012861908.1 and WP_012861913.1) or (WP_012859520.1 and WP_012861800.1 and WP_012861908.1 and WP_012861911.1) or (WP_012859520.1 and WP_012861908.1 and WP_012861911.1 and WP_012861913.1).
- Acetyl-CoA + 22 H+ + 8 Malonyl-CoA + 15 NADPH → 8 CO2 + 9 CoA + 7 H2O + 15 NADP+ + Octadecenoate (n-C18:1) in the cytosol. B-ketoacyl synthetase (n-C18:1), encoded by (WP_012861908.1 and WP_012861913.1) or (WP_012859520.1 and WP_012861800.1 and WP_012861908.1 and WP_012861911.1) or (WP_012859520.1 and WP_012861908.1 and WP_012861911.1 and WP_012861913.1).
- Acetyl-CoA + 19 H+ + 7 Malonyl-CoA + 13 NADPH → 7 CO2 + 8 CoA + 6 H2O + Hexadecenoate (n-C16:1) + 13 NADP+ in the cytosol. B-ketoacyl synthetase (n-C16:1), encoded by (WP_012861908.1 and WP_012861913.1) or (WP_012859520.1 and WP_012861800.1 and WP_012861908.1 and WP_012861911.1) or (WP_012859520.1 and WP_012861908.1 and WP_012861911.1 and WP_012861913.1).